A KEGG organism pathway
Organism: Rosistilla oblonga (Prokaryotes > Bacteria > Planctomycetota > Rosistilla) (part 1 of 2)
Genes are placed on KEGG's reference pathway by orthology. The organism may not use every step.

## Reaction sequence 1
Step 1: beta-D-Glucose 6-phosphate <=> D-Glucono-1,5-lactone 6-phosphate. beta-D-Glucose 6-phosphate + NADP+ <=> D-Glucono-1,5-lactone 6-phosphate + NADPH + H+ (R02736, EC 1.1.1.363, 1.1.1.49). Catalysed by glucose-6-phosphate 1-dehydrogenase: zwf (CA51_17800). Alternatively: beta-D-Glucose 6-phosphate + NAD+ <=> D-Glucono-1,5-lactone 6-phosphate + NADH + H+ (R10907, EC 1.1.1.363). Catalysed by glucose-6-phosphate 1-dehydrogenase: zwf.
Step 2: D-Glucono-1,5-lactone 6-phosphate <=> 6-Phospho-D-gluconate. D-Glucono-1,5-lactone 6-phosphate + H2O <=> 6-Phospho-D-gluconate (R02035, EC 3.1.1.31). Catalysed by 6-phosphogluconolactonase: pgl_1 (CA51_17100); 6-phosphogluconolactonase: pgl_2 (CA51_26550), pgl_3 (CA51_27510), pgl_4 (CA51_28040).
Step 3: 6-Phospho-D-gluconate <=> D-Ribulose 5-phosphate. 6-Phospho-D-gluconate + NADP+ <=> D-Ribulose 5-phosphate + CO2 + NADPH + H+ (R01528, EC 1.1.1.44). Catalysed by 6-phosphogluconate dehydrogenase: gndA (CA51_27970). Alternatively: 6-Phospho-D-gluconate + NAD+ <=> D-Ribulose 5-phosphate + CO2 + NADH + H+ (R10221, EC 1.1.1.343). Catalysed by 6-phosphogluconate dehydrogenase: gndA.
Step 4: D-Ribulose 5-phosphate <=> D-Xylulose 5-phosphate (R01529, EC 5.1.3.1). Catalysed by ribulose-phosphate 3-epimerase: rpe_1 (CA51_25920), rpe_2 (CA51_48880).
Step 5: From the product of step 3: D-Ribulose 5-phosphate <=> D-Ribose 5-phosphate. D-Ribose 5-phosphate <=> D-Ribulose 5-phosphate (R01056, EC 5.3.1.6). Catalysed by ribose 5-phosphate isomerase B: ywlF_1 (CA51_17540), ywlF_2 (CA51_48160).
Step 6: D-Ribose 5-phosphate + D-Xylulose 5-phosphate <=> Sedoheptulose 7-phosphate + D-Glyceraldehyde 3-phosphate. Sedoheptulose 7-phosphate + D-Glyceraldehyde 3-phosphate <=> D-Ribose 5-phosphate + D-Xylulose 5-phosphate (R01641, EC 2.2.1.1). Catalysed by transketolase: tkt_1 (CA51_25780), tkt_2 (CA51_32040).
Step 7: Sedoheptulose 7-phosphate + D-Glyceraldehyde 3-phosphate <=> D-Erythrose 4-phosphate + D-Fructose 6-phosphate (R08575, EC 2.2.1.2). Catalysed by transaldolase: tal_2 (CA51_25800), tal_3 (CA51_44840).
Step 8: D-Erythrose 4-phosphate + D-Xylulose 5-phosphate <=> D-Fructose 6-phosphate + D-Glyceraldehyde 3-phosphate. D-Fructose 6-phosphate + D-Glyceraldehyde 3-phosphate <=> D-Erythrose 4-phosphate + D-Xylulose 5-phosphate (R01067, EC 2.2.1.1). Catalysed by transketolase: tkt_1, tkt_2.
Step 9: D-Fructose 6-phosphate <=> alpha-D-Glucose 6-phosphate. alpha-D-Glucose 6-phosphate <=> D-Fructose 6-phosphate (R13199, EC 5.3.1.9). Catalysed by glucose-6-phosphate isomerase: pgi_1 (CA51_00810), pgi_2 (CA51_28500).
Step 10: alpha-D-Glucose 6-phosphate <=> beta-D-Glucose 6-phosphate (R02739, EC 5.1.3.15, 5.3.1.9). Catalysed by glucose-6-phosphate 1-epimerase: yeaD (CA51_15610); glucose-6-phosphate isomerase: pgi_1, pgi_2.

## Reaction sequence 2
Step 1: Sulfate <=> Adenylyl sulfate. ATP + Sulfate <=> Diphosphate + Adenylyl sulfate (R00529, EC 2.7.7.4). Catalysed by bifunctional enzyme CysN/CysC: cysNC (CA51_16880); sulfate adenylyltransferase subunit 2: cysD (CA51_16890).
Step 2: Adenylyl sulfate <=> 3'-Phosphoadenylyl sulfate. ATP + Adenylyl sulfate <=> ADP + 3'-Phosphoadenylyl sulfate (R00509, EC 2.7.1.25). Catalysed by adenylylsulfate kinase: cysC (CA51_40500); bifunctional enzyme CysN/CysC: cysNC.
Step 3: 3'-Phosphoadenylyl sulfate <=> Sulfite. Thioredoxin + 3'-Phosphoadenylyl sulfate <=> Thioredoxin disulfide + Sulfite + Adenosine 3',5'-bisphosphate (R02021, EC 1.8.4.8). Catalysed by phosphoadenosine phosphosulfate reductase: cysH (CA51_07980).
Step 4: Sulfite <=> Hydrogen sulfide. Hydrogen sulfide + 3 NADP+ + 3 H2O <=> Sulfite + 3 NADPH + 3 H+ (R00858, EC 1.8.1.2). Catalysed by sulfite reductase (NADPH) flavoprotein alpha-component: cysJ (CA51_37170). Alternatively: Hydrogen sulfide + 6 Oxidized ferredoxin + 3 H2O <=> Sulfite + 6 Reduced ferredoxin + 6 H+ (R00859, EC 1.8.7.1). Catalysed by sulfite reductase (ferredoxin): cysI (CA51_10210), sir_1 (CA51_34530), sir_2 (CA51_38890).

## Reaction sequence 3 (genes listed for only part of it)
Step 1: Oxaloacetate + Propanoyl-CoA <=> 2-Methylcitrate. 2-Methylcitrate + CoA <=> Propanoyl-CoA + Oxaloacetate + H2O (R00931, EC 2.3.3.5). Catalysed by 2-methylcitrate synthase: prpC (CA51_36980).
Step 2: 2-Methylcitrate <=> 2-Methyl-trans-aconitate. Reaction R11263. No gene is listed for this step.
Step 3: 2-Methyl-trans-aconitate <=> (Z)-But-2-ene-1,2,3-tricarboxylate. Reaction R11264. No gene is listed for this step.
- Alternative to steps 2-3: 2-Methylcitrate <=> (Z)-But-2-ene-1,2,3-tricarboxylate. 2-Methylcitrate <=> (Z)-But-2-ene-1,2,3-tricarboxylate + H2O (R04424, EC 4.2.1.79). Catalysed by 2-methylcitrate dehydratase: prpD (CA51_36940).
Step 4: (Z)-But-2-ene-1,2,3-tricarboxylate <=> (2S,3R)-3-Hydroxybutane-1,2,3-tricarboxylate. (2S,3R)-3-Hydroxybutane-1,2,3-tricarboxylate <=> (Z)-But-2-ene-1,2,3-tricarboxylate + H2O (R04425, EC 4.2.1.99). Catalysed by aconitate hydratase A / 2-methylisocitrate dehydratase: acn (CA51_26170).
Step 5: (2S,3R)-3-Hydroxybutane-1,2,3-tricarboxylate <=> Succinate. (2S,3R)-3-Hydroxybutane-1,2,3-tricarboxylate <=> Pyruvate + Succinate (R00409, EC 4.1.3.30). Catalysed by methylisocitrate lyase: prpB (CA51_36970).
Step 6: Succinate <=> Fumarate. Quinone + Succinate <=> Hydroquinone + Fumarate (R02164, EC 1.3.5.1). Catalysed by succinate dehydrogenase flavoprotein subunit: frdA (CA51_43190); succinate dehydrogenase iron-sulfur subunit: frdB (CA51_43180); succinate dehydrogenase cytochrome b subunit: sdhC (CA51_43200).
Step 7: Fumarate <=> (S)-Malate. (S)-Malate <=> Fumarate + H2O (R01082, EC 4.2.1.2). Catalysed by fumarate hydratase, class II: fumC (CA51_47870).
Step 8: (S)-Malate <=> Oxaloacetate. (S)-Malate + NAD+ <=> Oxaloacetate + NADH + H+ (R00342, EC 1.1.1.37). Catalysed by malate dehydrogenase: mdh (CA51_09270).

## Reaction sequence 4
Step 1: Acetyl-CoA <=> Acetyl phosphate. Acetyl-CoA + Orthophosphate <=> CoA + Acetyl phosphate (R00230, EC 2.3.1.8). Catalysed by putative phosphotransacetylase: pduL (CA51_36080).
Step 2: Acetyl phosphate <=> Acetate. ATP + Acetate <=> ADP + Acetyl phosphate (R00315, EC 2.7.2.1). Catalysed by acetate kinase: ackA (CA51_36040).

## Reaction sequence 5 (genes listed for only part of it)
Step 1: Acetyl-CoA <=> Pyruvate. 2 Reduced ferredoxin + Acetyl-CoA + CO2 + 2 H+ <=> 2 Oxidized ferredoxin + Pyruvate + CoA (R01196, EC 1.2.7.11). Catalysed by 2-oxoglutarate/2-oxoacid ferredoxin oxidoreductase subunit alpha: korA (CA51_34780); 2-oxoglutarate/2-oxoacid ferredoxin oxidoreductase subunit beta: korB (CA51_34790).
Step 2: Pyruvate <=> Phosphoenolpyruvate. ATP + Pyruvate + Orthophosphate <=> AMP + Phosphoenolpyruvate + Diphosphate (R00206, EC 2.7.9.1). Catalysed by pyruvate, orthophosphate dikinase: ppdK (CA51_24710).
Step 3: Phosphoenolpyruvate <=> Oxaloacetate. Orthophosphate + Oxaloacetate <=> H2O + Phosphoenolpyruvate + CO2 (R00345, EC 4.1.1.31). Catalysed by phosphoenolpyruvate carboxylase: ppc (CA51_23330).
- Alternative to steps 2-3: Pyruvate <=> Oxaloacetate. ATP + Pyruvate + HCO3- <=> ADP + Orthophosphate + Oxaloacetate (R00344, EC 6.4.1.1). Catalysed by pyruvate carboxylase: cfiB (CA51_17250); pyruvate carboxylase subunit B: cfiA (CA51_30530).
Step 4: Oxaloacetate <=> (S)-Malate. Reaction R00342 (mdh), as in step 8 of reaction sequence 3.
Step 5: (S)-Malate <=> Fumarate. Reaction R01082 (fumC), as in step 7 of reaction sequence 3.
Step 6: Fumarate <=> Succinate. Reaction R02164 (frdA, frdB, sdhC), as in step 6 of reaction sequence 3.
Step 7: Succinate <=> Succinyl-CoA. ATP + Succinate + CoA <=> ADP + Orthophosphate + Succinyl-CoA (R00405, EC 6.2.1.5). Catalysed by succinyl-CoA synthetase alpha subunit: sucD_1 (CA51_28020); succinyl-CoA synthetase beta subunit: sucC (CA51_28010).
Step 8: Succinyl-CoA <=> 2-Oxoglutarate. 2 Reduced ferredoxin + Succinyl-CoA + CO2 + 2 H+ <=> 2 Oxidized ferredoxin + 2-Oxoglutarate + CoA (R01197, EC 1.2.7.11, 1.2.7.3). Catalysed by 2-oxoglutarate/2-oxoacid ferredoxin oxidoreductase subunit alpha: korA; 2-oxoglutarate/2-oxoacid ferredoxin oxidoreductase subunit beta: korB.
Step 9: 2-Oxoglutarate <=> Isocitrate. Isocitrate + NADP+ <=> 2-Oxoglutarate + CO2 + NADPH + H+ (R00267, EC 1.1.1.42). Catalysed by isocitrate dehydrogenase: icd (CA51_05740).
Step 10: Isocitrate <=> cis-Aconitate. Isocitrate <=> cis-Aconitate + H2O (R01900, EC 4.2.1.3). Catalysed by aconitate hydratase: acn.
Step 11: cis-Aconitate <=> Citrate. Citrate <=> cis-Aconitate + H2O (R01325, EC 4.2.1.3). Catalysed by aconitate hydratase: acn.
Step 12: Citrate <=> (3S)-Citryl-CoA. Reaction R01322. No gene is listed for this step.
Step 13: (3S)-Citryl-CoA <=> Oxaloacetate + Acetyl-CoA. Reaction R00354. No gene is listed for this step.

## Reaction sequence 6 (genes listed for only part of it)
Step 1: CO2 + D-Ribulose 1,5-bisphosphate <=> 3-Phospho-D-glycerate. Reaction R00024. No gene is listed for this step.
Step 2: 3-Phospho-D-glycerate <=> 3-Phospho-D-glyceroyl phosphate. ATP + 3-Phospho-D-glycerate <=> ADP + 3-Phospho-D-glyceroyl phosphate (R01512, EC 2.7.2.3). Catalysed by phosphoglycerate kinase: pgk (CA51_19370).
Step 3: 3-Phospho-D-glyceroyl phosphate <=> D-Glyceraldehyde 3-phosphate. D-Glyceraldehyde 3-phosphate + Orthophosphate + NAD+ <=> 3-Phospho-D-glyceroyl phosphate + NADH + H+ (R01061, EC 1.2.1.12). Catalysed by glyceraldehyde 3-phosphate dehydrogenase (phosphorylating): gapA (CA51_35090).
Step 4: D-Glyceraldehyde 3-phosphate <=> Glycerone phosphate (R01015, EC 5.3.1.1). Catalysed by triosephosphate isomerase (TIM): CA51_20800.
Step 5: D-Glyceraldehyde 3-phosphate + Glycerone phosphate <=> D-Fructose 1,6-bisphosphate. D-Fructose 1,6-bisphosphate <=> Glycerone phosphate + D-Glyceraldehyde 3-phosphate (R01068, EC 4.1.2.13). Catalysed by fructose-bisphosphate aldolase, class II: fbaA (CA51_27320).
Step 6: D-Fructose 1,6-bisphosphate <=> D-Fructose 6-phosphate. Reaction R00762. No gene is listed for this step.
Step 7: D-Fructose 6-phosphate + D-Glyceraldehyde 3-phosphate <=> D-Erythrose 4-phosphate + D-Xylulose 5-phosphate. Reaction R01067 (tkt_1, tkt_2), as in step 8 of reaction sequence 1.
Step 8: D-Erythrose 4-phosphate + Glycerone phosphate <=> Sedoheptulose 1,7-bisphosphate. Sedoheptulose 1,7-bisphosphate <=> Glycerone phosphate + D-Erythrose 4-phosphate (R01829, EC 4.1.2.13). Catalysed by fructose-bisphosphate aldolase, class II: fbaA.
Step 9: From the product of step 7: D-Erythrose 4-phosphate + D-Fructose 6-phosphate <=> Sedoheptulose 7-phosphate + D-Glyceraldehyde 3-phosphate. Reaction R08575 (tal_2, tal_3), as in step 7 of reaction sequence 1.
Step 10: From the product of step 8: Sedoheptulose 1,7-bisphosphate <=> Sedoheptulose 7-phosphate. Reaction R01845. No gene is listed for this step.
Step 11: Sedoheptulose 7-phosphate + D-Glyceraldehyde 3-phosphate <=> D-Ribose 5-phosphate + D-Xylulose 5-phosphate. Reaction R01641 (tkt_1, tkt_2), as in step 6 of reaction sequence 1.
Step 12: D-Ribose 5-phosphate <=> D-Ribulose 5-phosphate. Reaction R01056 (ywlF_1, ywlF_2), as in step 5 of reaction sequence 1.
Step 13: From the product of step 11: D-Xylulose 5-phosphate <=> D-Ribulose 5-phosphate. Reaction R01529 (rpe_1, rpe_2), as in step 4 of reaction sequence 1.
Step 14: D-Ribulose 5-phosphate <=> D-Ribulose 1,5-bisphosphate. Reaction R01523. No gene is listed for this step.

## Reaction sequence 7 (genes listed for only part of it)
Step 1: Glycine <=> L-Serine. 5,10-Methylenetetrahydrofolate + Glycine + H2O <=> Tetrahydrofolate + L-Serine (R00945, EC 2.1.2.1). Catalysed by glycine hydroxymethyltransferase: glyA (CA51_21600).
Step 2: L-Serine <=> Hydroxypyruvate. Reaction R00588. No gene is listed for this step.
Step 3: Hydroxypyruvate <=> D-Glycerate. D-Glycerate + NAD+ <=> Hydroxypyruvate + NADH + H+ (R01388, EC 1.1.1.26). Catalysed by glyoxylate reductase: ghrB_1 (CA51_21870), ghrB_2 (CA51_35020).
Step 4: D-Glycerate <=> 2-Phospho-D-glycerate. D-Glycerate + ATP <=> 2-Phospho-D-glycerate + ADP (R08572, EC 2.7.1.165). Catalysed by glycerate 2-kinase: ttuD (CA51_16540).
Step 5: 2-Phospho-D-glycerate <=> Phosphoenolpyruvate. 2-Phospho-D-glycerate <=> Phosphoenolpyruvate + H2O (R00658, EC 4.2.1.11). Catalysed by enolase 1/2/3: eno (CA51_02560).
Step 6: Phosphoenolpyruvate <=> Oxaloacetate. Reaction R00345 (ppc), as in step 3 of reaction sequence 5.
Step 7: Oxaloacetate <=> (S)-Malate. Reaction R00342 (mdh), as in step 8 of reaction sequence 3.
Step 8: (S)-Malate <=> L-Malyl-CoA. Reaction R01256. No gene is listed for this step.
Step 9: L-Malyl-CoA <=> Glyoxylate. Reaction R00473. No gene is listed for this step.
Step 10: Glyoxylate <=> Glycine. Reaction R00588. No gene is listed for this step.

## Reaction sequence 8 (genes listed for only part of it)
Step 1: D-Gluconic acid <=> 2-Dehydro-3-deoxy-D-gluconate. Reaction R01538. No gene is listed for this step.
Step 2: 2-Dehydro-3-deoxy-D-gluconate <=> 2-Dehydro-3-deoxy-6-phospho-D-gluconate. ATP + 2-Dehydro-3-deoxy-D-gluconate <=> ADP + 2-Dehydro-3-deoxy-6-phospho-D-gluconate (R01541, EC 2.7.1.45). Catalysed by 2-dehydro-3-deoxygluconokinase: kdgK_1 (CA51_32860), kdgK_2 (CA51_35870).
Step 3: 2-Dehydro-3-deoxy-6-phospho-D-gluconate <=> D-Glyceraldehyde 3-phosphate + Pyruvate (R05605, EC 4.1.2.14). Catalysed by 2-dehydro-3-deoxyphosphogluconate aldolase / (4S)-4-hydroxy-2-oxoglutarate aldolase: eda (CA51_35880).
Step 4: D-Glyceraldehyde 3-phosphate <=> 3-Phospho-D-glyceroyl phosphate. Reaction R01061 (gapA), as in step 3 of reaction sequence 6.
Step 5: 3-Phospho-D-glyceroyl phosphate <=> 3-Phospho-D-glycerate. Reaction R01512 (pgk), as in step 2 of reaction sequence 6.

## Reaction sequence 9 (genes listed for only part of it)
Step 1: D-Ribulose 5-phosphate + Formaldehyde <=> D-arabino-Hex-3-ulose 6-phosphate (R05338, EC 4.1.2.43). Catalysed by 3-hexulose-6-phosphate synthase: hxlA (CA51_14720).
Step 2: D-arabino-Hex-3-ulose 6-phosphate <=> D-Fructose 6-phosphate. Reaction R05339. No gene is listed for this step.
Step 3: D-Fructose 6-phosphate <=> D-Fructose 1,6-bisphosphate. ATP + D-Fructose 6-phosphate <=> ADP + D-Fructose 1,6-bisphosphate (R00756, EC 2.7.1.11). Catalysed by ATP-dependent phosphofructokinase / diphosphate-dependent phosphofructokinase: pfkA (CA51_07690), pfp (CA51_28740).
Step 4: D-Fructose 1,6-bisphosphate <=> D-Glyceraldehyde 3-phosphate. Reaction R01068 (fbaA), as in step 5 of reaction sequence 6.

## Further reactions
- Acetyl-CoA <=> Malonyl-CoA. ATP + Acetyl-CoA + HCO3- <=> ADP + Orthophosphate + Malonyl-CoA (R00742, EC 6.4.1.2). Catalysed by acetyl-CoA carboxylase, biotin carboxylase subunit: accC (CA51_34940); acetyl-CoA carboxylase carboxyl transferase subunit alpha: accA (CA51_04430); acetyl-CoA carboxylase carboxyl transferase subunit beta: accD (CA51_47170); acetyl-CoA carboxylase biotin carboxyl carrier protein: accB (CA51_34930).
- 3-Hydroxypropionyl-CoA <=> Propenoyl-CoA. 3-Hydroxypropionyl-CoA <=> Propenoyl-CoA + H2O (R03045, EC 4.2.1.17). Catalysed by 3-hydroxyacyl-CoA dehydrogenase / enoyl-CoA hydratase / 3-hydroxybutyryl-CoA epimerase: fadJ (CA51_36180); 3-hydroxyacyl-CoA dehydrogenase / enoyl-CoA hydratase / 3-hydroxybutyryl-CoA epimerase / enoyl-CoA isomerase: fadB (CA51_19940).
- Propenoyl-CoA <=> Propanoyl-CoA. Propanoyl-CoA + NADP+ <=> Propenoyl-CoA + NADPH + H+ (R00919, EC 1.3.1.-). Catalysed by acrylyl-CoA reductase (NADPH): acuI_1 (CA51_27520), acuI_2 (CA51_44700).
- (R)-Methylmalonyl-CoA <=> Succinyl-CoA (R00833, EC 5.4.99.2). Catalysed by methylmalonyl-CoA mutase, N-terminal domain: scpA_3 (CA51_36960); methylmalonyl-CoA mutase, C-terminal domain: scpA_2 (CA51_36950).
- Crotonoyl-CoA <=> (S)-3-Hydroxybutanoyl-CoA. (S)-3-Hydroxybutanoyl-CoA <=> Crotonoyl-CoA + H2O (R03026, EC 4.2.1.17). Catalysed by 3-hydroxyacyl-CoA dehydrogenase / enoyl-CoA hydratase / 3-hydroxybutyryl-CoA epimerase: fadJ; 3-hydroxyacyl-CoA dehydrogenase / enoyl-CoA hydratase / 3-hydroxybutyryl-CoA epimerase / enoyl-CoA isomerase: fadB.
- (S)-3-Hydroxybutanoyl-CoA <=> Acetoacetyl-CoA. (S)-3-Hydroxybutanoyl-CoA + NAD+ <=> Acetoacetyl-CoA + NADH + H+ (R01975, EC 1.1.1.35). Catalysed by 3-hydroxyacyl-CoA dehydrogenase / enoyl-CoA hydratase / 3-hydroxybutyryl-CoA epimerase: fadJ; 3-hydroxyacyl-CoA dehydrogenase / enoyl-CoA hydratase / 3-hydroxybutyryl-CoA epimerase / enoyl-CoA isomerase: fadB.
- Acetoacetyl-CoA <=> Acetyl-CoA. 2 Acetyl-CoA <=> CoA + Acetoacetyl-CoA (R00238, EC 2.3.1.16, 2.3.1.9). Catalysed by acetyl-CoA C-acetyltransferase: thlA_1 (CA51_36170), thlA_2 (CA51_36860), thlA_3 (CA51_50220).
- (R)-3-Hydroxybutanoyl-CoA <=> Crotonoyl-CoA. (R)-3-Hydroxybutanoyl-CoA <=> Crotonoyl-CoA + H2O (R03027, EC 4.2.1.55). Catalysed by 3-hydroxybutyryl-CoA dehydratase: paaZ (CA51_36570).
- Oxaloacetate + Acetyl-CoA <=> Citrate. Citrate + CoA <=> Acetyl-CoA + H2O + Oxaloacetate (R00351, EC 2.3.3.1, 2.3.3.5). Catalysed by citrate synthase: gltA2 (CA51_34870); 2-methylcitrate synthase: prpC.
- Isocitrate <=> Oxalosuccinate. Isocitrate + NADP+ <=> Oxalosuccinate + NADPH + H+ (R01899, EC 1.1.1.42). Catalysed by isocitrate dehydrogenase: icd.
- Oxalosuccinate <=> 2-Oxoglutarate. Oxalosuccinate <=> 2-Oxoglutarate + CO2 (R00268, EC 1.1.1.42). Catalysed by isocitrate dehydrogenase: icd.
- 2-Oxoglutarate <=> L-Glutamate. L-Glutamate + NADP+ + H2O <=> 2-Oxoglutarate + Ammonia + NADPH + H+ (R00248, EC 1.4.1.13, 1.4.1.3, 1.4.1.4). Catalysed by glutamate dehydrogenase (NAD(P)+): gdhA_2 (CA51_41200); glutamate dehydrogenase (NADP+): gdhA_1 (CA51_31100); glutamate synthase (NADPH) large chain: gltB_1 (CA51_49600); glutamate synthase (NADPH) small chain: gltB_2 (CA51_49610).
- 5-Oxopentanoate <=> Glutarate. 5-Oxopentanoate + NAD+ + H2O <=> Glutarate + NADH + H+ (R02401, EC 1.2.1.20). Catalysed by succinate-semialdehyde dehydrogenase / glutarate-semialdehyde dehydrogenase: gabD1 (CA51_00790).
- L-2-Aminoadipate 6-semialdehyde <=> L-2-Aminoadipate (R13037). Catalysed by L-aminoadipate-semialdehyde dehydrogenase: gabD (CA51_34720).
- Phenylacetic acid <=> Phenylacetyl-CoA. ATP + Phenylacetic acid + CoA <=> AMP + Diphosphate + Phenylacetyl-CoA (R02539, EC 6.2.1.30). Catalysed by phenylacetate-CoA ligase: CA51_50560.
- 5-Carboxy-2-pentenoyl-CoA <=> (3S)-3-Hydroxyadipyl-CoA. 5-Carboxy-2-pentenoyl-CoA + H2O <=> (3S)-3-Hydroxyadipyl-CoA (R06942, EC 4.2.1.17). Catalysed by 3-hydroxyacyl-CoA dehydrogenase / enoyl-CoA hydratase / 3-hydroxybutyryl-CoA epimerase: fadJ; 3-hydroxyacyl-CoA dehydrogenase / enoyl-CoA hydratase / 3-hydroxybutyryl-CoA epimerase / enoyl-CoA isomerase: fadB.
- (3S)-3-Hydroxyadipyl-CoA <=> 3-Oxoadipyl-CoA. (3S)-3-Hydroxyadipyl-CoA + NAD+ <=> 3-Oxoadipyl-CoA + NADH + H+ (R06941, EC 1.1.1.35). Catalysed by 3-hydroxyacyl-CoA dehydrogenase / enoyl-CoA hydratase / 3-hydroxybutyryl-CoA epimerase: fadJ; 3-hydroxyacyl-CoA dehydrogenase / enoyl-CoA hydratase / 3-hydroxybutyryl-CoA epimerase / enoyl-CoA isomerase: fadB.
- 3-Oxoadipyl-CoA <=> Succinyl-CoA. Succinyl-CoA + Acetyl-CoA <=> CoA + 3-Oxoadipyl-CoA (R00829, EC 2.3.1.16). Catalysed by acetyl-CoA acyltransferase: thlA_1.
- CO2 <=> Formylmethanofuran. Formylmethanofuran + 2 Oxidized ferredoxin + H2O <=> Methanofuran + 2 Reduced ferredoxin + CO2 + 2 H+ (R03015, EC 1.2.7.12). Catalysed by formylmethanofuran dehydrogenase subunit A: fhcA (CA51_11990); formylmethanofuran dehydrogenase subunit B: fhcB (CA51_00140); formylmethanofuran dehydrogenase subunit C: fhcC (CA51_11980).
- Formylmethanofuran <=> 5-Formyl-5,6,7,8-tetrahydromethanopterin. Formylmethanofuran + 5,6,7,8-Tetrahydromethanopterin <=> Methanofuran + 5-Formyl-5,6,7,8-tetrahydromethanopterin (R03390, EC 2.3.1.101). Catalysed by formylmethanofuran--tetrahydromethanopterin N-formyltransferase: fhcD_1 (CA51_12000), fhcD_2 (CA51_13910).
- 5-Formyl-5,6,7,8-tetrahydromethanopterin <=> 5,10-Methenyltetrahydromethanopterin. 5,10-Methenyltetrahydromethanopterin + H2O <=> 5-Formyl-5,6,7,8-tetrahydromethanopterin + H+ (R03464, EC 3.5.4.27). Catalysed by methenyltetrahydromethanopterin cyclohydrolase: mch (CA51_33360).
- Acetate <=> Acetyl-CoA. ATP + Acetate + CoA <=> AMP + Diphosphate + Acetyl-CoA (R00235, EC 6.2.1.1). Catalysed by acetyl-CoA synthetase: acsA (CA51_26210), acs (CA51_50210).
- 10-Formyltetrahydrofolate <=> 5,10-Methenyltetrahydrofolate. 5,10-Methenyltetrahydrofolate + H2O <=> 10-Formyltetrahydrofolate + H+ (R01655, EC 3.5.4.9). Catalysed by methylenetetrahydrofolate dehydrogenase (NADP+) / methenyltetrahydrofolate cyclohydrolase: folD (CA51_34520).
- 5,10-Methenyltetrahydrofolate <=> 5,10-Methylenetetrahydrofolate. 5,10-Methylenetetrahydrofolate + NADP+ <=> 5,10-Methenyltetrahydrofolate + NADPH (R01220, EC 1.5.1.5). Catalysed by methylenetetrahydrofolate/methylenetetrahydromethanopterin dehydrogenase (NADP+): mtdA (CA51_24720); methylenetetrahydrofolate dehydrogenase (NADP+) / methenyltetrahydrofolate cyclohydrolase: folD.
- 5,10-Methylenetetrahydrofolate <=> 5-Methyltetrahydrofolate. 5-Methyltetrahydrofolate + NAD+ <=> 5,10-Methylenetetrahydrofolate + NADH + H+ (R07168, EC 1.5.1.54). Catalysed by methylenetetrahydrofolate reductase (NADH): metF (CA51_33380).
- (2R)-O-Phospho-3-sulfolactate <=> (2R)-3-Sulfolactate. (2R)-O-Phospho-3-sulfolactate + H2O <=> (2R)-3-Sulfolactate + Orthophosphate (R05789, EC 3.1.3.71). Catalysed by 2-phosphosulfolactate phosphatase: comB (CA51_12190).
- (2R)-3-Sulfolactate <=> 3-Sulfopyruvate. (2R)-3-Sulfolactate + NAD+ <=> 3-Sulfopyruvate + NADH + H+ (R07136, EC 1.1.1.37). Catalysed by malate dehydrogenase: mdh.
- D-Galactonate <=> 2-Dehydro-3-deoxy-D-galactonate. D-Galactonate <=> 2-Dehydro-3-deoxy-D-galactonate + H2O (R03033, EC 4.2.1.6). Catalysed by galactonate dehydratase: dgoD_1 (CA51_31560).
- L-Aspartate <=> 4-Phospho-L-aspartate. ATP + L-Aspartate <=> ADP + 4-Phospho-L-aspartate (R00480, EC 2.7.2.4). Catalysed by aspartate kinase: lysC (CA51_32760).
- 4-Phospho-L-aspartate <=> L-Aspartate 4-semialdehyde. L-Aspartate 4-semialdehyde + Orthophosphate + NADP+ <=> 4-Phospho-L-aspartate + NADPH + H+ (R02291, EC 1.2.1.11). Catalysed by aspartate-semialdehyde dehydrogenase: asd (CA51_08360).
- L-Xylulose 5-phosphate <=> L-Ribulose 5-phosphate. L-Ribulose 5-phosphate <=> L-Xylulose 5-phosphate (R03244, EC 5.1.3.22). Catalysed by L-ribulose-5-phosphate 3-epimerase: CA51_20670, CA51_29000, ulaE (CA51_40110).
- D-Galacturonate <=> D-Tagaturonate (R01983, EC 5.3.1.12). Catalysed by glucuronate isomerase: uxaC (CA51_04530).
- Oxaloacetate <=> Phosphoenolpyruvate. ATP + Oxaloacetate <=> ADP + Phosphoenolpyruvate + CO2 (R00341, EC 4.1.1.49). Catalysed by phosphoenolpyruvate carboxykinase (ATP): pckA (CA51_25590).
- Nitrite <=> Ammonia. Ammonia + 2 H2O + 6 Ferricytochrome c <=> Nitrite + 6 Ferrocytochrome c + 6 H+ (R05712, EC 1.7.2.2). Catalysed by nitrite reductase (cytochrome c-552): nrfA (CA51_38120); cytochrome c nitrite reductase small subunit: nrfH (CA51_38110).
- Thiosulfate <=> Tetrathionate. 2 Thiosulfate + 2 Ferricytochrome c <=> Tetrathionate + 2 Ferrocytochrome c (R00029, EC 1.8.2.2). Catalysed by thiosulfate dehydrogenase: CA51_16560.
- Acetaldehyde <=> Acetate. Acetaldehyde + NAD+ + H2O <=> Acetate + NADH + H+ (R00710, EC 1.2.1.3). Catalysed by aldehyde dehydrogenase (NAD+): aldA (CA51_10900), puuC (CA51_39220).
- Glycolate <=> Glyoxylate. Glycolate + NAD+ <=> Glyoxylate + NADH + H+ (R00717, EC 1.1.1.26). Catalysed by glyoxylate reductase: ghrB_1, ghrB_2.
- Pyruvate <=> Phosphoenolpyruvate. ATP + Pyruvate <=> ADP + Phosphoenolpyruvate (R00200, EC 2.7.1.40). Catalysed by pyruvate kinase: pyk (CA51_08860).
- Phosphonoacetaldehyde <=> Acetaldehyde. Phosphonoacetaldehyde + H2O <=> Acetaldehyde + Orthophosphate (R00747, EC 3.11.1.1). Catalysed by phosphonoacetaldehyde hydrolase: phnX (CA51_42560).
- Pyruvate <=> Acetyl-CoA. Pyruvate + CoA + NAD+ <=> Acetyl-CoA + CO2 + NADH + H+ (R00209, EC 1.2.1.104). Catalysed by pyruvate dehydrogenase E1 component: aceE (CA51_39170); dihydrolipoyl dehydrogenase: lpdA (CA51_02960), lpd (CA51_06100); pyruvate dehydrogenase E2 component (dihydrolipoyllysine-residue acetyltransferase): pdhC (CA51_39160).
- Pyruvate + Succinate semialdehyde <=> 2,4-Dihydroxyhept-2-enedioate. Succinate semialdehyde + Pyruvate <=> 2,4-Dihydroxyhept-2-enedioate (R01647, EC 4.1.2.52). Catalysed by 4-hydroxy-2-oxoheptanedioate aldolase: rhmA_1 (CA51_14290), rhmA_2 (CA51_23100).
- Succinate semialdehyde <=> Succinate. Succinate semialdehyde + NAD+ + H2O <=> Succinate + NADH + H+ (R00713, EC 1.2.1.16). Catalysed by succinate-semialdehyde dehydrogenase / glutarate-semialdehyde dehydrogenase: gabD1.
- Succinate semialdehyde <=> Succinate. Succinate semialdehyde + NADP+ + H2O <=> Succinate + NADPH + H+ (R00714, EC 1.2.1.16, 1.2.1.79). Catalysed by succinate-semialdehyde dehydrogenase / glutarate-semialdehyde dehydrogenase: gabD1.
- L-Glutamate <=> L-Glutamine. 2 L-Glutamate + NADP+ <=> L-Glutamine + 2-Oxoglutarate + NADPH + H+ (R00114, EC 1.4.1.13). Catalysed by glutamate synthase (NADPH) large chain: gltB_1; glutamate synthase (NADPH) small chain: gltB_2.
- L-Glutamate <=> 2-Oxoglutarate. L-Glutamate + NAD+ + H2O <=> 2-Oxoglutarate + Ammonia + NADH + H+ (R00243, EC 1.4.1.3). Catalysed by glutamate dehydrogenase (NAD(P)+): gdhA_2.

This pathway is Microbial metabolism in diverse environments - Rosistilla oblonga.
KEGG pathway rol01120
Class: Pathway map
